2702.173 (emmamglass/ProbioticsAndWomensHealth): Citrate cycle (TCA cycle)
Organism: Gardnerella vaginalis
3 reactions and 4 genes.
The model file names no subsystems; reactions are grouped by the subsystem or pathway that their identifiers have in BiGG, VMH, KEGG or MetaCyc, so a group may be only a fragment of its pathway.
Gene identifiers with a prefix, such as gva:HMPREF0424_0867, appear to be sequence matches in KEGG and can belong to other species.

reaction | equation | compartment | EC | gene rule | PMID
rxn30643_c: Complex_II | Succinate + Q ⇌ Fumarate + QH2 | cytosol | 1.3.5.1 | gva:HMPREF0424_0867 or gva:HMPREF0424_0636 | -
rxn33856_c: Fumarate Hydratase | L-Malate ⇌ H2O + Fumarate | cytosol | 4.2.1.2 | ccv:CCV52592_0433 | -
rxn34245_c: Malate Dehydrogenase (Nad) | L-Malate + NAD ⇌ NADH + Oxaloacetate + H+ | cytosol | 1.1.1.299, 1.1.1.37 | gva:HMPREF0424_0584 | -

Genes: gva:HMPREF0424_0867, gva:HMPREF0424_0636, gva:HMPREF0424_0584, ccv:CCV52592_0433